Valine, leucine and isoleucine degradation in Saccharomonospora viridis (strain ATCC 15386 / DSM 43017 / JCM 3036 / NBRC 12207 / P101)
Subsystem of Path2Models BMID000000140287, a genome-scale metabolic model of Saccharomonospora viridis (strain ATCC 15386 / DSM 43017 / JCM 3036 / NBRC 12207 / P101). It holds 27 reactions and 50 genes.
The model assigns no subsystems; reactions are grouped by the KEGG pathway of their KEGG reaction, so a group may be only a fragment of its pathway. Arrows are two-way because the pipeline did not curate directions.

1. succinyl-CoA:acetoacetate CoA-transferase, EC 2.8.3.5
   acetoacetate + succinyl-CoA(5-) <=> acetoacetyl-CoA(4-) + succinate(2-)  (intracellular)
   Genes: Svir_07030 or Svir_07040 or Svir_18930 or Svir_18940

2. Acetyl-CoA:acetyl-CoA C-acetyltransferase, EC 2.3.1.16, 2.3.1.9
   CoA + acetoacetyl-CoA(4-) <=> 2 acetyl-CoA(4-)  (intracellular)
   Genes: Svir_18000 or Svir_18950 or Svir_20230 or Svir_28550 or Svir_30250 or Svir_31900 or Svir_38960

3. (S)-3-hydroxy-3-methylglutaryl-CoA acetoacetate-lyase (acetyl-CoA-forming), EC 4.1.3.4
   acetoacetate + acetyl-CoA(4-) <=> (3S)-3-hydroxy-3-methylglutaryl-CoA(5-)  (intracellular)
   Genes: Svir_05920 or MetaCyc_GHAV_592_MONOMER

4. (S)-3-Hydroxy-3-methylglutaryl-CoA hydro-lyase (trans-3-methylglutaconyl-CoA-forming), EC 4.2.1.18
   H2O + 3-methylglutaconyl-CoA <=> (3S)-3-hydroxy-3-methylglutaryl-CoA(5-)  (intracellular)
   Genes: Svir_12770

5. 3-Methylcrotonoyl-CoA:carbon-dioxide ligase (ADP-forming), EC 6.4.1.4
   H(+) + ADP + phosphate + 3-methylglutaconyl-CoA <=> ATP + 3-methylbut-2-enoyl-CoA + bicarbonate  (intracellular)
   Genes: Svir_30520

6. Propanoyl-CoA:carbon-dioxide ligase (ADP-forming), EC 6.4.1.3
   H(+) + (S)-methylmalonyl-CoA(5-) + ADP + phosphate <=> ATP + bicarbonate + propionyl-CoA(4-)  (intracellular)
   Genes: Svir_05890 or Svir_16520

7. 3-Hydroxyisopentyl-CoA hydro-lyase, EC 4.2.1.17
   H2O + 3-methylbut-2-enoyl-CoA <=> 3-hydroxyisovaleryl-CoA  (intracellular)
   Genes: Svir_22630 or Svir_28460 or Svir_30240 or Svir_32890

8. 3-methylbutanoyl-CoA:(acceptor) 2,3-oxidoreductase, EC 1.3.8.4, 1.3.8.7, 1.3.99.10, 1.3.99.3
   H(+) + isovaleryl-CoA + FAD <=> H(+) + FADH2 + 3-methylbut-2-enoyl-CoA  (intracellular)
   Genes: Svir_16500 or Svir_16760 or Svir_24700 or Svir_30280

9. (2S,3S)-3-Hydroxy-2-methylbutanoyl-CoA hydro-liase, EC 4.2.1.17
   H2O + 2-methylbut-2-enoyl-CoA <=> (2S,3S)-3-hydroxy-2-methylbutanoyl-CoA(4-)  (intracellular)
   Genes: Svir_22630 or Svir_28460 or Svir_30240 or Svir_32890

10. (2S,3S)-3-hydroxy-2-methylbutanoyl-CoA:NAD+ oxidoreductase, EC 1.1.1.178, 1.1.1.35
   H(+) + NADH(2-) + 2-methylacetoacetyl-CoA(4-) <=> (2S,3S)-3-hydroxy-2-methylbutanoyl-CoA(4-) + NAD(+)  (intracellular)
   Genes: Svir_30240

11. enzyme N6-(dihydrolipoyl)lysine:NAD+ oxidoreductase, EC 1.8.1.4
   H(+) + NADH(2-) + Enzyme N6-(lipoyl)lysine <=> dihydrolipoylprotein + NAD(+)  (intracellular)
   Genes: Svir_05750 or Svir_10500 or Svir_11020 or Svir_03320 or Svir_03330 or Svir_10490 or Svir_10310 or Svir_14180 or Svir_21350 or Svir_21360 or Svir_38860 or Svir_38870 or Svir_38880

12. (S)-2-methylbutanoyl-CoA:enzyme N6-(dihydrolipoyl)lysine S-(2-methylbutanoyl)transferase, EC 2.3.1.168
   dihydrolipoylprotein + 2-methylbutanoyl-CoA <=> CoA + [Dihydrolipoyllysine-residue (2-methylpropanoyl)transferase] S-(2-methylbutanoyl)dihydrolipoyllysine  (intracellular)
   Genes: Svir_05750 or Svir_10500 or Svir_11020

13. R07604, EC 1.2.4.4
   H(+) + [Dihydrolipoyllysine-residue (2-methylpropanoyl)transferase] S-(2-methylbutanoyl)dihydrolipoyllysine + Thiamine diphosphate <=> 2-Methyl-1-hydroxybutyl-TPP + Enzyme N6-(lipoyl)lysine  (intracellular)
   Genes: Svir_05750 or Svir_10500 or Svir_11020

14. R07603, EC 1.2.4.4
   2 H(+) + (S)-3-methyl-2-oxovalerate + Thiamine diphosphate <=> CO(2) + 2-Methyl-1-hydroxybutyl-TPP  (intracellular)
   Genes: Svir_05750 or Svir_10500 or Svir_11020

15. 3-Hydroxy-2-methylpropanoate:NAD+ oxidoreductase, EC 1.1.1.31, 1.1.1.35
   3-hydroxy-2-isobutyrate + NAD(+) <=> H(+) + NADH(2-) + (S)-methylmalonate semialdehyde  (intracellular)
   Genes: Svir_30240

16. L-3-amino-isobutanoate:2-oxoglutarate aminotransferase, EC 2.6.1.22
   2-oxoglutarate + (S)-3-aminoisobutyric acid zwitterion <=> L-glutamate + (S)-methylmalonate semialdehyde  (intracellular)
   Genes: MetaCyc_GHAV_3006_MONOMER

17. L-Valine:2-oxoglutarate aminotransferase, EC 2.6.1.42, 2.6.1.6
   3-methyl-2-oxobutanoate + L-glutamate <=> L-valine zwitterion + 2-oxoglutarate  (intracellular)
   Genes: Svir_10560 or Svir_28230 or MetaCyc_GHAV_1510_MONOMER or MetaCyc_GHAV_3758_MONOMER or MetaCyc_GHAV_1055_MONOMER

18. L-Isoleucine:2-oxoglutarate aminotransferase, EC 2.6.1.42, 2.6.1.67
   2-oxoglutarate + L-isoleucine zwitterion <=> (S)-3-methyl-2-oxovalerate + L-glutamate  (intracellular)
   Genes: Svir_10560 or MetaCyc_GHAV_1510_MONOMER or MetaCyc_GHAV_3758_MONOMER or MetaCyc_GHAV_1055_MONOMER

19. L-Isoleucine:oxygen oxidoreductase (deaminating), EC 1.4.3.2
   H2O + L-isoleucine zwitterion + dioxygen <=> NH4(+) + hydrogen peroxide + (S)-3-methyl-2-oxovalerate  (intracellular)
   Genes: Svir_10560

20. L-Valine:NAD+ oxidoreductase(deaminating), EC 1.4.1.23, 1.4.1.9
   H(+) + NADH(2-) + NH4(+) + 3-methyl-2-oxobutanoate <=> L-valine zwitterion + H2O + NAD(+)  (intracellular)
   Genes: Svir_28230 or Svir_10560

21. L-leucine:NAD+ oxidoreductase (deaminating), EC 1.4.1.9
   H(+) + NADH(2-) + NH4(+) + 4-methyl-2-oxopentanoate <=> L-leucine zwitterion + H2O + NAD(+)  (intracellular)
   Genes: Svir_10560 or MetaCyc_GHAV_2236_MONOMER or MetaCyc_GHAV_2810_MONOMER

22. L-Leucine:2-oxoglutarate aminotransferase, EC 2.6.1.42, 2.6.1.6, 2.6.1.67
   4-methyl-2-oxopentanoate + L-glutamate <=> L-leucine zwitterion + 2-oxoglutarate  (intracellular)
   Genes: Svir_10560 or MetaCyc_GHAV_1510_MONOMER or MetaCyc_GHAV_3758_MONOMER or MetaCyc_GHAV_1055_MONOMER

23. (R)-Methylmalonyl-CoA CoA-carbonylmutase, EC 5.4.99.2
   succinyl-CoA(5-) <=> (R)-methylmalonyl-CoA(5-)  (intracellular)
   Genes: Svir_05670 or Svir_05680 or Svir_24570

24. Methylmalonyl-CoA epimerase, EC 5.1.99.1
   (R)-methylmalonyl-CoA(5-) <=> (S)-methylmalonyl-CoA(5-)  (intracellular)
   Genes: Svir_28560

25. (S)-3-Hydroxyisobutyryl-CoA hydro-lyase, EC 4.2.1.17
   H2O + methacrylyl-CoA <=> (S)-3-hydroxyisobutyryl-CoA  (intracellular)
   Genes: Svir_22630 or Svir_28460 or Svir_30240 or Svir_32890

26. 2-methylpropanoyl-CoA:(acceptor) 2,3-oxidoreductase, EC 1.3.8.1, 1.3.8.7, 1.3.99.-, 1.3.99.12
   AH2 + methacrylyl-CoA <=> isobutyryl-CoA + an oxidized electron acceptor  (intracellular)
   Genes: Svir_16500 or Svir_16760 or Svir_24700 or Svir_30280

27. (S)-2-methylbutanoyl-CoA:acceptor 2,3-oxidoreductase, EC 1.3.8.1, 1.3.8.7, 1.3.99.12, 1.3.99.2, 1.3.99.3
   AH2 + 2-methylbut-2-enoyl-CoA <=> 2-methylbutanoyl-CoA + an oxidized electron acceptor  (intracellular)
   Genes: Svir_16500 or Svir_16760 or Svir_24700 or Svir_30280